Linoleate metabolism in Mus musculus
Subsystem of ftinit_iMiceBrain_prerefined (BaloniLab/iMiceBrain), a genome-scale metabolic model of Mus musculus. It holds 9 reactions and 36 genes.

- H2O + 9,10-Epoxyoctadecenoic acid (9(10)-EpOME) <-> 9,10-Hydroxyoctadec-12(Z)-Enoate in the cytoplasm. Microsomal Epoxide Hydrolase (EC 3.3.2.-), encoded by Ephx2.
- 4-Hydroxy-2-Nonenal <-> 3,4-Epoxynonanal in the cytoplasm. RE3413, no gene assigned.
- 1-Hydroperoxy-8-Carboxyoctyl 3,4-Epoxynon-(2E)-Enyl Ether <-> 3 H+ + 3,4-Epoxynonanal + Azelaic Acid in the cytoplasm. RE3417C, no gene assigned.
- 1-Hydroperoxy-8-Carboxyoctyl 3,4-Epoxynon-(2E)-Enyl Ether <-> 5 H+ + 4-Oxo-2-Nonenal + Azelaic Acid in the cytoplasm. RE3420C, no gene assigned.
- 4-Hydroperoxy-2-Nonenal <-> H2O + 4-Oxo-2-Nonenal in the cytoplasm. RE2346, no gene assigned.
- Oxygen + Linoleate -> H+ + 13-L-Hydroperoxylinoleic Acid in the cytoplasm. Linoleate 13S-Lipoxygenase, encoded by Alox15 or Alox8.
- H2O + H+ + 13-L-Hydroperoxylinoleic Acid <-> 4-Hydroperoxy-2-Nonenal + Nonanoic Acid in the cytoplasm. RE3411C, no gene assigned.
- Oxygen + H+ + NADPH + Linoleate -> H2O + NADP+ + (9Z)-12,13-Epoxyoctadecenoic acid (12(13)-EpOME) in the cytoplasm. Unspecific Monooxygenase, encoded by Cyp2d22 or Cyp3a41b or Cyp3a11 or Cyp3a41a or Cyp3a44 or Cyp3a16 or Cyp2c55 or Cyp2e1 or Cyp2j6 or Cyp19a1 or Cyp1b1 or Cyp2c66 or Cyp2c65 or Cyp2c38 or Cyp2c29 or Cyp2c39 or Cyp1a1 or Cyp1a2 or Cyp4b1 or Cyp2u1 or Cyp3a25 or Cyp3a13 or Cyp3a59 or Cyp3a57 or Cyp2s1 or Cyp4f40 or Cyp4f14 or Cyp4x1 or Cyp4f15 or Cyp2b10 or Cyp2f2 or Cyp2a4 or Cyp2a5.
- H2O + (9Z)-12,13-Epoxyoctadecenoic acid (12(13)-EpOME) <-> 12,13-Hydroxyoctadec-9(Z)-Enoate in the cytoplasm. Microsomal Epoxide Hydrolase, encoded by Ephx2.